# Cardiolipin Biosynthesis CL(11:0/19:0/i-20:0/i-22:0) (SMP0259855)

Organism: Mus musculus
Category: Metabolite Pathway / Metabolic

## Description
Cardiolipin (CL) is an important component of the inner mitochondrial membrane where it constitutes about 20% of the total lipid composition. It is essential for the optimal function of numerous enzymes that are involved in mitochondrial energy metabolism (Wikipedia). Cardiolipin biosynthesis occurs mainly in the mitochondria, but there also exists an alternative synthesis route for CDP-diacylglycerol that takes place in the endoplasmic reticulum. This second route may supplement this pathway. All membrane-localized enzymes are coloured dark green in the image. First, dihydroxyacetone phosphate (or glycerone phosphate) from glycolysis is used by the cytosolic enzyme glycerol-3-phosphate dehydrogenase [NAD(+)] to synthesize sn-glycerol 3-phosphate. Second, the mitochondrial outer membrane enzyme glycerol-3-phosphate acyltransferase esterifies an acyl-group to the sn-1 position of sn-glycerol 3-phosphate to form 1-acyl-sn-glycerol 3-phosphate (lysophosphatidic acid or LPA). Third, the enzyme 1-acyl-sn-glycerol-3-phosphate acyltransferase converts LPA into phosphatidic acid (PA or 1,2-diacyl-sn-glycerol 3-phosphate) by esterifying an acyl-group to the sn-2 position of the glycerol backbone. PA is then transferred to the inner mitochondrial membrane to continue cardiolipin synthesis. Fourth, magnesium-dependent phosphatidate cytidylyltransferase catalyzes the conversion of PA into CDP-diacylglycerol. Fifth, CDP-diacylglycerol--glycerol-3-phosphate 3-phosphatidyltransferase synthesizes phosphatidylglycerophosphate (PGP). Sixth, phosphatidylglycerophosphatase and protein-tyrosine phosphatase dephosphorylates PGP to form phosphatidylglycerol (PG). Last, cardiolipin synthase catalyzes the synthesis of cardiolipin by transferring a phosphatidyl group from a second CDP-diacylglycerol to PG. It requires a divalent metal cation cofactor.

## References
PMID 3027100, PMID 3755721, PMID 3015943, PMID 1721057, PMID 16682971, PMID 16141072